Ether lipid metabolism - Escherichia coli K-12 C3026
KEGG pathway ecoc00565
Organism: Escherichia coli K-12 C3026 (Prokaryotes > Bacteria > Enterobacteria > Escherichia)
The steps and any description are KEGG's general ones. This genome's genes are matched to them by orthology.
Class: Metabolism > Lipid metabolism

Reactions:
* O-1-Alk-1-enyl-2-acyl-sn-glycero-3-phosphoethanolamine => 1-(1-Alkenyl)-sn-glycero-3-phosphoethanolamine. O-1-Alk-1-enyl-2-acyl-sn-glycero-3-phosphoethanolamine + H2O <=> 1-(1-Alkenyl)-sn-glycero-3-phosphoethanolamine + Carboxylate (R07379, EC 3.1.1.4). Catalysed by phospholipase A1/A2: C3026_20680.
* 1-Radyl-2-acyl-sn-glycero-3-phosphocholine => 1-Organyl-2-lyso-sn-glycero-3-phosphocholine. 1-Radyl-2-acyl-sn-glycero-3-phosphocholine + H2O <=> 1-Organyl-2-lyso-sn-glycero-3-phosphocholine + Carboxylate (R07387, EC 3.1.1.4). Catalysed by phospholipase A1/A2: C3026_20680.
